Cardiolipin Biosynthesis CL(i-12:0/a-25:0/i-12:0/i-19:0) (SMP0050858, PW051766)

Organism: Homo sapiens
Category: Disease

Description:
Cardiolipin (CL) is an important component of the inner mitochondrial membrane where it constitutes about 20% of the total lipid composition. It is essential for the optimal function of numerous enzymes that are involved in mitochondrial energy metabolism. (Wikipedia) Cardiolipin biosynthesis occurs mainly in the mitochondria, but there also exists an alternative synthesis route for CDP-diacylglycerol that takes place in the endoplasmic reticulum. This second route may supplement this pathway. All membrane-localized enzymes are coloured dark green in the image. First, dihydroxyacetone phosphate (or glycerone phosphate) from glycolysis is used by the cytosolic enzyme glycerol-3-phosphate dehydrogenase [NAD(+)] to synthesize sn-glycerol 3-phosphate. Second, the mitochondrial outer membrane enzyme glycerol-3-phosphate acyltransferase esterifies an acyl-group to the sn-1 position of sn-glycerol 3-phosphate to form 1-acyl-sn-glycerol 3-phosphate (lysophosphatidic acid or LPA). Third, the enzyme 1-acyl-sn-glycerol-3-phosphate acyltransferase converts LPA into phosphatidic acid (PA or 1,2-diacyl-sn-glycerol 3-phosphate) by esterifying an acyl-group to the sn-2 position of the glycerol backbone. PA is then transferred to the inner mitochondrial membrane to continue cardiolipin synthesis. Fourth, magnesium-dependent phosphatidate cytidylyltransferase catalyzes the conversion of PA into CDP-diacylglycerol. Fifth, CDP-diacylglycerol--glycerol-3-phosphate 3-phosphatidyltransferase synthesizes phosphatidylglycerophosphate (PGP). Sixth, phosphatidylglycerophosphatase and protein-tyrosine phosphatase dephosphorylates PGP to form phosphatidylglycerol (PG). Last, cardiolipin synthase catalyzes the synthesis of cardiolipin by transferring a phosphatidyl group from a second CDP-diacylglycerol to PG. It requires a divalent metal cation cofactor. Newly synthesized cardiolipins undergo remodeling, a process carried out by the enzyme tafazzin. A mutated tafazzin gene disrupts this post-synthetic remodeling and causes Barth syndrome (BTHS), an X-linked human disease (PMID: 16973164). BTHS patients seem to lack acyl specificity and consequently, many potential cardiolipin species can exist (PMID: 16226238).

Steps:
1. NADH + Dihydroxyacetone phosphate + Hydrogen Ion => NAD + Glycerol 3-phosphate; enzyme: Glycerol-3-phosphate dehydrogenase [NAD(+)], cytoplasmic (GPD1)
2. Isododecanoyl-CoA + Glycerol 3-phosphate => Coenzyme A + LPA(i-12:0/0:0); enzyme: Glycerol-3-phosphate acyltransferase 1, mitochondrial (GPAM)
3. LPA(i-12:0/0:0) + Anteisopentacosanoyl-CoA => Coenzyme A + PA(i-12:0/a-25:0); enzyme: 1-acyl-sn-glycerol-3-phosphate acyltransferase epsilon (AGPAT5)
4. PA(i-12:0/a-25:0) + Cytidine triphosphate => CDP-DG(i-12:0/a-25:0) + Pyrophosphate; enzyme: Phosphatidate cytidylyltransferase 2 (CDS2); EC 2.7.7.41
5. CDP-DG(i-12:0/a-25:0) + Glycerol 3-phosphate => Cytidine monophosphate + PGP(i-12:0/a-25:0); enzyme: CDP-diacylglycerol--glycerol-3-phosphate 3-phosphatidyltransferase, mitochondrial (PGS1); EC 2.7.8.5
6. Water + PGP(i-12:0/a-25:0) => PG(i-12:0/a-25:0) + Phosphate; enzyme: Phosphatidylglycerophosphatase and protein-tyrosine phosphatase 1 (PTPMT1)
7. PG(i-12:0/a-25:0) + CDP-DG(i-12:0/i-19:0) => Cytidine monophosphate + CL(i-12:0/a-25:0/i-12:0/i-19:0); enzyme: Cardiolipin synthase (CRLS1)

Linked pathways:
Glycolysis via Dihydroxyacetone phosphate

Proteins:
Phosphatidate cytidylyltransferase 2 (CDS2, O95674); Cardiolipin synthase (CRLS1, Q9UJA2); CDP-diacylglycerol--glycerol-3-phosphate 3-phosphatidyltransferase, mitochondrial (PGS1, Q32NB8); Glycerol-3-phosphate acyltransferase 1, mitochondrial (GPAM, Q9HCL2); Glycerol-3-phosphate dehydrogenase [NAD(+)], cytoplasmic (GPD1, P21695); Phosphatidylglycerophosphatase and protein-tyrosine phosphatase 1 (PTPMT1, Q8WUK0); 1-acyl-sn-glycerol-3-phosphate acyltransferase epsilon (AGPAT5, Q9NUQ2)

Metabolites:
Anteisopentacosanoyl-CoA; CDP-DG(i-12:0/a-25:0); CDP-DG(i-12:0/i-19:0); CL(i-12:0/a-25:0/i-12:0/i-19:0); Coenzyme A; Cytidine monophosphate; Cytidine triphosphate; Dihydroxyacetone phosphate; Glycerol 3-phosphate; Hydrogen Ion; Isododecanoyl-CoA; LPA(i-12:0/0:0); NAD; NADH; PA(i-12:0/a-25:0); PG(i-12:0/a-25:0); PGP(i-12:0/a-25:0); Phosphate; Pyrophosphate; Water

References:
PMID 16678169, PMID 21173190, PMID 22409430, PMID 18238778, PMID 16460752, PMID 24549054, PMID 7772607, PMID 14702039, PMID 17974005